iCN718 strain model 1096996.4: beta-Alanine metabolism
Organism: Acinetobacter baumannii strain 1096996.4
5 reactions and 6 genes.

1. Beta-Aminopropion aldehyde NAD+ oxidoreductase (BAMPPALDOX)
   Beta-Aminopropion aldehyde + H2O + Nicotinamide adenine dinucleotide -> Beta-Alanine + 2 H+ + Nicotinamide adenine dinucleotide - reduced  (cytosol)
   Genes: ABAYE1028 or ABAYE1460 or ABAYE2837

2. B alanine pyruvate aminotransferase (APATr), EC 2.6.1.18
   Beta-Alanine + Pyruvate <-> L-Alanine + Malonate semialdehyde  (cytosol)
   Genes: ABAYE1295

3. ALAB
   2-Oxoglutarate + Beta-Alanine <-> L-Glutamate + All-trans-Octaprenyl diphosphate  (cytosol)

4. Aspartate 1-decarboxylase (ASP1DC), EC 4.1.1.11, 4.1.1.15
   L-Aspartate + H+ -> Beta-Alanine + CO2  (cytosol)
   Genes: ABAYE2984

5. CAO
   1 3 Diaminopropane + O2 <-> 3 Aminopropanal + Hydrogen peroxide + Ammonium  (cytosol)
   Genes: tynA [ABAYE1710]